One subsystem of Bacteroides_fragilis (ChildrenGutMicrobialGEMs), a genome-scale metabolic model of Bacteroides fragilis: 17 reactions.

1. Phosphoenolpyruvate:D-erythrose-4-phosphate, EC 2.5.1.54
   H2O + Phosphoenolpyruvate + D-Erythrose4-phosphate → H+ + DAHP + Phosphate  (cyrosol)

2. 2-Dehydro-3-deoxy-D-arabino-heptonate 7-phosphate phosphate-lyase, EC 4.2.3.4
   DAHP → H+ + 5-Dehydroquinate + Phosphate  (cyrosol)

3. 3-Dehydroquinate hydro-lyase, EC 4.2.1.10
   5-Dehydroquinate → H2O + 3-Dehydroshikimate  (cyrosol)

4. Shikimate:NADP+ 5-oxidoreductase, EC 1.1.1.25
   NADP + Shikimate ⇌ H+ + NADPH + 3-Dehydroshikimate  (cyrosol)

5. L-Aspartate:2-oxoglutarate aminotransferase, EC 2.6.1.57
   Oxaloacetate + Pretyrosine ⇌ L-Aspartate + Prephenate  (cyrosol)

6. Prephenate hydro-lyase (decarboxylating), EC 4.2.1.51
   H+ + Prephenate → CO2 + H2O + Phenylpyruvate  (cyrosol)

7. Prephenate:NADP+ oxidoreductase(decarboxylating), EC 1.3.1.13
   NADP + Prephenate → CO2 + NADPH + p-hydroxyphenylpyruvate  (cyrosol)

8. Prephenate:NAD+ oxidoreductase(decarboxylating), EC 1.3.1.12
   NAD + Prephenate → CO2 + NADH + p-hydroxyphenylpyruvate  (cyrosol)

9. 5-O-(1-Carboxyvinyl)-3-phosphoshikimate phosphate-lyase, EC 4.2.3.5
   5-O--1-Carboxyvinyl-3-phosphoshikimate → H+ + Phosphate + Chorismate  (cyrosol)

10. Chorismate pyruvate-lyase (amino-accepting), EC 4.1.3.27
   Chorismate + NH3 ⇌ H+ + H2O + Pyruvate + Anthranilate  (cyrosol)

11. N-(5-Phospho-D-ribosyl)anthranilate:pyrophosphate, EC 2.4.2.18
   PPi + N-5-phosphoribosyl-anthranilate ⇌ PRPP + Anthranilate  (cyrosol)

12. Chorismate pyruvate-lyase (amino-accepting), EC 4.1.3.27
   Chorismate + L-Glutamine → H+ + L-Glutamate + Pyruvate + Anthranilate  (cyrosol)

13. ATP:shikimate 3-phosphotransferase, EC 2.7.1.71
   ATP + Shikimate ⇌ ADP + 3-phosphoshikimate  (cyrosol)

14. N-(5-Phospho-beta-D-ribosyl)anthranilate ketol-isomerase, EC 5.3.1.24
   N-5-phosphoribosyl-anthranilate ⇌ 1-(2-carboxyphenylamino)-1-deoxyribulose 5-phosphate  (cyrosol)

15. 1-(2-Carboxyphenylamino)-1-deoxy-D-ribulose-5-phosphate, EC 4.1.1.48
   H+ + 1-(2-carboxyphenylamino)-1-deoxyribulose 5-phosphate ⇌ CO2 + H2O + Indoleglycerol phosphate  (cyrosol)

16. (1S,2R)-1-C-(indol-3-yl)glycerol 3-phosphate, EC 4.1.2.8
   Indoleglycerol phosphate ⇌ Glyceraldehyde3-phosphate + indol  (cyrosol)

17. L-Serine hydro-lyase (adding indoleglycerol-phosphate), EC 4.2.1.122
   L-Serine + indol → H2O + L-Tryptophan  (cyrosol)

Subsystem: Phenylalanine, tyrosine and tryptophan biosynthesis